# Metabolic pathways - Gardnerella vaginalis HMP9231 (part 2 of 3)
KEGG pathway gvh01100
Organism: Gardnerella vaginalis HMP9231 (Prokaryotes > Bacteria > Actinomycetota > Gardnerella)
Projected from a reference pathway through KEGG orthologs, so not all of it need apply to this organism.

## C5 isoprenoid biosynthesis, mevalonate pathway (module M00095, partly present)
(5) (R)-5-Phosphomevalonate <=> (R)-5-Diphosphomevalonate. Reaction R03245. No gene is listed for this step.
(6) (R)-5-Diphosphomevalonate <=> Isopentenyl diphosphate. ATP + (R)-5-Diphosphomevalonate <=> ADP + Orthophosphate + Isopentenyl diphosphate + CO2 (R01121, EC 4.1.1.33). Catalysed by diphosphomevalonate decarboxylase: mvaD (HMPREF9231_0384).
(7) Isopentenyl diphosphate <=> Dimethylallyl diphosphate (R01123, EC 5.3.3.2). Catalysed by isopentenyl-diphosphate Delta-isomerase: fni (HMPREF9231_0386).

## Guanine ribonucleotide biosynthesis, IMP => GDP,GTP (module M00050, partly present)
(1) IMP <=> Xanthosine 5'-phosphate. IMP + NAD+ + H2O <=> Xanthosine 5'-phosphate + NADH + H+ (R01130, EC 1.1.1.205). Catalysed by IMP dehydrogenase: guaB (HMPREF9231_0628), HMPREF9231_0768.
(2) Xanthosine 5'-phosphate <=> GMP. ATP + Xanthosine 5'-phosphate + Ammonia <=> AMP + Diphosphate + GMP (R01230, EC 6.3.5.2). Catalysed by GMP synthase (glutamine-hydrolysing): guaA (HMPREF9231_0973). Alternatively: ATP + Xanthosine 5'-phosphate + L-Glutamine + H2O <=> AMP + Diphosphate + GMP + L-Glutamate (R01231, EC 6.3.5.2). Catalysed by GMP synthase (glutamine-hydrolysing): guaA.
(3) GMP <=> GDP. ATP + GMP <=> ADP + GDP (R00332, EC 2.7.4.8). Catalysed by guanylate kinase: gmk (HMPREF9231_0804).
(4) GDP <=> GTP. Reaction R00330. No gene is listed for this step.

## Deoxyribonucleotide biosynthesis, ADP/GDP/CDP/UDP => dATP/dGTP/dCTP/dUTP (module M00053, partly present)
(1) ADP <=> dADP. dADP + Thioredoxin disulfide + H2O <=> Thioredoxin + ADP (R02017, EC 1.17.4.1). Catalysed by ribonucleoside-diphosphate reductase alpha chain: HMPREF9231_0189; ribonucleoside-diphosphate reductase beta chain: HMPREF9231_0188.
(2) dADP <=> dATP. Reaction R01137. No gene is listed for this step.
(3) New starting compound: GDP <=> dGDP. dGDP + Thioredoxin disulfide + H2O <=> GDP + Thioredoxin (R02019, EC 1.17.4.1). Catalysed by ribonucleoside-diphosphate reductase alpha chain: HMPREF9231_0189; ribonucleoside-diphosphate reductase beta chain: HMPREF9231_0188.
(4) dGDP <=> dGTP. Reaction R01857. No gene is listed for this step.
(5) New starting compound: CDP <=> dCDP. dCDP + Thioredoxin disulfide + H2O <=> Thioredoxin + CDP (R02024, EC 1.17.4.1). Catalysed by ribonucleoside-diphosphate reductase alpha chain: HMPREF9231_0189; ribonucleoside-diphosphate reductase beta chain: HMPREF9231_0188.
(6) dCDP <=> dCTP. Reaction R02326. No gene is listed for this step.
(7) New starting compound: UDP <=> dUDP. dUDP + Thioredoxin disulfide + H2O <=> Thioredoxin + UDP (R02018, EC 1.17.4.1). Catalysed by ribonucleoside-diphosphate reductase alpha chain: HMPREF9231_0189; ribonucleoside-diphosphate reductase beta chain: HMPREF9231_0188.
(8) dUDP <=> dUTP. Reaction R02331. No gene is listed for this step.

## Fatty acid biosynthesis, initiation (module M00082, partly present)
(1) Acetyl-CoA <=> Malonyl-CoA. ATP + Acetyl-CoA + HCO3- <=> ADP + Orthophosphate + Malonyl-CoA (R00742, EC 6.4.1.2). Catalysed by acetyl-CoA/propionyl-CoA/long-chain acyl-CoA carboxylase, biotin carboxylase, biotin carboxyl carrier protein: HMPREF9231_0303.
(2) Malonyl-CoA <=> Malonyl-[acyl-carrier protein]. Malonyl-CoA + Acyl-carrier protein <=> CoA + Malonyl-[acyl-carrier protein] (R01626, EC 2.3.1.-). Catalysed by fatty acid synthase, bacteria type: HMPREF9231_0305.
(3) From the substrate of step 1: Acetyl-CoA <=> Acetyl-[acyl-carrier protein]. Acetyl-CoA + Acyl-carrier protein <=> CoA + Acetyl-[acyl-carrier protein] (R01624, EC 2.3.1.-). Catalysed by fatty acid synthase, bacteria type: HMPREF9231_0305.
(4) Acetyl-[acyl-carrier protein] + Malonyl-[acyl-carrier protein] <=> Acetoacetyl-[acp]. Reaction R04355 (HMPREF9231_0305), as in step 1 of module M00083.

## Pyrimidine deoxyribonucleotide biosynthesis, UDP => dTTP (module M00938, partly present)
(1) UDP <=> dUDP. Reaction R02018 (HMPREF9231_0189, HMPREF9231_0188), as in step 7 of module M00053.
(2) dUDP <=> dUTP. Reaction R02331. No gene is listed for this step.
(3) dUTP <=> dUMP. dUTP + H2O <=> dUMP + Diphosphate (R02100, EC 3.6.1.23). Catalysed by dUTP diphosphatase: dut (HMPREF9231_0929).
(4) dUMP <=> dTMP. dUMP + 5,10-Methylenetetrahydrofolate <=> Dihydrofolate + dTMP (R02101, EC 2.1.1.45). Catalysed by thymidylate synthase: thyA (HMPREF9231_1008).
(5) dTMP <=> dTDP. ATP + dTMP <=> ADP + dTDP (R02094, EC 2.7.4.9). Catalysed by dTMP kinase: tmk (HMPREF9231_1283).
(6) dTDP <=> dTTP. Reaction R02093. No gene is listed for this step.

## Ornithine-ammonia cycle (module M00978, partly present)
(1) Ammonia <=> L-Glutamine. ATP + L-Glutamate + Ammonia <=> ADP + Orthophosphate + L-Glutamine (R00253, EC 6.3.1.2). Catalysed by glutamine synthetase: glnA (HMPREF9231_1033), glnA (HMPREF9231_1121).
(2) L-Glutamine <=> Carbamoyl phosphate. Reaction R00575 (carB, carA), as in step 1 of module M00051.
(3) Carbamoyl phosphate <=> L-Citrulline. Reaction R01398. No gene is listed for this step.
(4) L-Citrulline <=> N-(L-Arginino)succinate. ATP + L-Citrulline + L-Aspartate <=> AMP + Diphosphate + N-(L-Arginino)succinate (R01954, EC 6.3.4.5). Catalysed by argininosuccinate synthase: argG (HMPREF9231_0963).
(5) N-(L-Arginino)succinate <=> L-Arginine. N-(L-Arginino)succinate <=> Fumarate + L-Arginine (R01086, EC 4.3.2.1). Catalysed by argininosuccinate lyase: argH (HMPREF9231_0962).
(6) L-Arginine <=> CO2 + Ammonia. Reaction R13308. No gene is listed for this step.

## Phenylalanine biosynthesis, chorismate => phenylpyruvate => phenylalanine (module M00024, partly present)
(1) Chorismate <=> Prephenate (R01715, EC 5.4.99.5). Catalysed by chorismate mutase: HMPREF9231_1339; chorismate mutase / prephenate dehydratase: HMPREF9231_0415.
(2) Prephenate <=> Phenylpyruvate. Prephenate <=> Phenylpyruvate + H2O + CO2 (R01373, EC 4.2.1.51). Catalysed by chorismate mutase / prephenate dehydratase: HMPREF9231_0415.
(3) Phenylpyruvate <=> L-Phenylalanine. L-Phenylalanine + 2-Oxoglutarate <=> Phenylpyruvate + L-Glutamate (R00694, EC 2.6.1.1, 2.6.1.9). Catalysed by aspartate aminotransferase: HMPREF9231_1230; histidinol-phosphate aminotransferase: HMPREF9231_0222.

## Tyrosine biosynthesis, chorismate => HPP => tyrosine (module M00025, partly present)
(1) Chorismate <=> Prephenate. Reaction R01715 (HMPREF9231_1339, HMPREF9231_0415), as in step 1 of module M00024.
(2) Prephenate <=> 3-(4-Hydroxyphenyl)pyruvate. Prephenate + NAD+ <=> 3-(4-Hydroxyphenyl)pyruvate + CO2 + NADH + H+ (R01728, EC 1.3.1.12). Catalysed by prephenate dehydrogenase: HMPREF9231_0416.
(3) 3-(4-Hydroxyphenyl)pyruvate <=> L-Tyrosine. L-Tyrosine + 2-Oxoglutarate <=> 3-(4-Hydroxyphenyl)pyruvate + L-Glutamate (R00734, EC 2.6.1.1, 2.6.1.9). Catalysed by aspartate aminotransferase: HMPREF9231_1230; histidinol-phosphate aminotransferase: HMPREF9231_0222.

## Methionine degradation (module M00035, partly present)
(1) L-Methionine <=> S-Adenosyl-L-methionine. Orthophosphate + Diphosphate + S-Adenosyl-L-methionine <=> ATP + L-Methionine + H2O (R00177, EC 2.5.1.6). Catalysed by S-adenosylmethionine synthetase: metK (HMPREF9231_0802).
(2) S-Adenosyl-L-methionine <=> S-Adenosyl-L-homocysteine. S-Adenosyl-L-methionine + DNA cytosine <=> S-Adenosyl-L-homocysteine + 5-Methylcytosine in DNA (R04858, EC 2.1.1.37). Catalysed by DNA (cytosine-5)-methyltransferase 1: dcm (HMPREF9231_1365).
(3) S-Adenosyl-L-homocysteine <=> L-Homocysteine. S-Adenosyl-L-homocysteine + H2O <=> Adenosine + L-Homocysteine (R00192, EC 3.13.2.1). Catalysed by adenosylhomocysteinase: ahcY (HMPREF9231_1173).
(4) L-Serine + L-Homocysteine <=> L-Cystathionine. Reaction R01290. No gene is listed for this step.

## Adenine ribonucleotide biosynthesis, IMP => ADP,ATP (module M00049, partly present)
(1) IMP <=> N6-(1,2-Dicarboxyethyl)-AMP. GTP + IMP + L-Aspartate <=> GDP + Orthophosphate + N6-(1,2-Dicarboxyethyl)-AMP (R01135, EC 6.3.4.4). Catalysed by adenylosuccinate synthase: purA (HMPREF9231_1337).
(2) N6-(1,2-Dicarboxyethyl)-AMP <=> AMP. N6-(1,2-Dicarboxyethyl)-AMP <=> Fumarate + AMP (R01083, EC 4.3.2.2). Catalysed by adenylosuccinate lyase: HMPREF9231_0908.
(3) AMP <=> ADP. ATP + AMP <=> 2 ADP (R00127, EC 2.7.4.3). Catalysed by adenylate kinase: HMPREF9231_0258.
(4) ADP <=> ATP. Reaction R00331. No gene is listed for this step.

## Pyrimidine ribonucleotide biosynthesis, UMP => UDP/UTP,CDP/CTP (module M00052, partly present)
(1) UMP <=> UDP. ATP + UMP <=> ADP + UDP (R00158, EC 2.7.4.22). Catalysed by uridylate kinase: pyrH (HMPREF9231_0762).
(2) UDP <=> UTP. Reaction R00156. No gene is listed for this step.
(3) UTP <=> CTP. ATP + UTP + Ammonia <=> ADP + Orthophosphate + CTP (R00571, EC 6.3.4.2). Catalysed by CTP synthase: pyrG (HMPREF9231_0452). Alternatively: ATP + UTP + L-Glutamine + H2O <=> ADP + Orthophosphate + CTP + L-Glutamate (R00573, EC 6.3.4.2). Catalysed by CTP synthase: pyrG.
(4) CTP <=> CDP. Reaction R00570. No gene is listed for this step.

## C1-unit interconversion, prokaryotes (module M00140, partly present)
(1) Tetrahydrofolate <=> 5,10-Methylenetetrahydrofolate. Reaction R00945. No gene is listed for this step.
(2) 5,10-Methylenetetrahydrofolate <=> 5,10-Methenyltetrahydrofolate. 5,10-Methylenetetrahydrofolate + NADP+ <=> 5,10-Methenyltetrahydrofolate + NADPH (R01220, EC 1.5.1.5). Catalysed by methylenetetrahydrofolate dehydrogenase (NADP+) / methenyltetrahydrofolate cyclohydrolase: folD (HMPREF9231_0589).
(3) 5,10-Methenyltetrahydrofolate <=> 10-Formyltetrahydrofolate. 5,10-Methenyltetrahydrofolate + H2O <=> 10-Formyltetrahydrofolate + H+ (R01655, EC 3.5.4.9). Catalysed by methylenetetrahydrofolate dehydrogenase (NADP+) / methenyltetrahydrofolate cyclohydrolase: folD.
(4) 10-Formyltetrahydrofolate <=> Tetrahydrofolate. Tetrahydrofolate + Formate + ATP <=> ADP + Orthophosphate + 10-Formyltetrahydrofolate (R00943, EC 6.3.4.3). Catalysed by formate--tetrahydrofolate ligase: HMPREF9231_1279.

## Coenzyme A biosynthesis, pantothenate => CoA (module M00120, partly present)
(1) Pantothenate <=> D-4'-Phosphopantothenate. ATP + Pantothenate <=> ADP + D-4'-Phosphopantothenate (R03018, EC 2.7.1.33). Catalysed by type III pantothenate kinase: HMPREF9231_0649.
(2) D-4'-Phosphopantothenate <=> (R)-4'-Phosphopantothenoyl-L-cysteine. Reaction R04230 or R04231. No gene is listed for this step.
(3) (R)-4'-Phosphopantothenoyl-L-cysteine <=> Pantetheine 4'-phosphate. Reaction R03269. No gene is listed for this step.
(4) Pantetheine 4'-phosphate <=> Dephospho-CoA. ATP + Pantetheine 4'-phosphate <=> Diphosphate + Dephospho-CoA (R03035, EC 2.7.7.3). Catalysed by pantetheine-phosphate adenylyltransferase: coaD (HMPREF9231_0402).
(5) Dephospho-CoA <=> CoA. ATP + Dephospho-CoA <=> ADP + CoA (R00130, EC 2.7.1.24). Catalysed by dephospho-CoA kinase: coaE (HMPREF9231_0594).

## Cysteine biosynthesis, methionine => cysteine (module M00609, partly present)
(1) L-Methionine <=> S-Adenosyl-L-methionine. Reaction R00177 (metK), as in step 1 of module M00035.
(2) S-Adenosyl-L-methionine <=> S-Adenosyl-L-homocysteine. Reaction R10404. No gene is listed for this step.
(3) S-Adenosyl-L-homocysteine <=> S-Ribosyl-L-homocysteine. S-Adenosyl-L-homocysteine + H2O <=> S-Ribosyl-L-homocysteine + Adenine (R00194, EC 3.2.2.9). Catalysed by adenosylhomocysteine nucleosidase: HMPREF9231_1176, mtnN (HMPREF9231_1204).
(4) S-Ribosyl-L-homocysteine <=> L-Homocysteine. S-Ribosyl-L-homocysteine <=> (S)-4,5-Dihydroxypentane-2,3-dione + L-Homocysteine (R01291, EC 4.4.1.21). Catalysed by S-ribosylhomocysteine lyase: luxS (HMPREF9231_0657).
(5) L-Homocysteine <=> L-Cystathionine. Reaction R10305. No gene is listed for this step.
(6) L-Cystathionine <=> L-Cysteine. Reaction R01001. No gene is listed for this step.

## Galactofuranan biosynthesis, decaprenyl phosphate + UDP-GlcNAc (+ dTDP-Rha/UDP-Galf) => GL-5 (module M00888, partly present)
(1) Decaprenol phosphate + UDP-N-acetyl-D-glucosamine <=> GlcNAc-pyrophosphoryldecaprenol. UDP-N-acetyl-D-glucosamine + Decaprenol phosphate <=> UMP + GlcNAc-pyrophosphoryldecaprenol (R12075, EC 2.7.8.35). Catalysed by UDP-GlcNAc:undecaprenyl-phosphate/decaprenyl-phosphate GlcNAc-1-phosphate transferase: HMPREF9231_0627.
(2) GlcNAc-pyrophosphoryldecaprenol + dTDP-L-rhamnose <=> Rhamnosyl-N-acetyl-glucosaminyl-decaprenyl diphosphate. Reaction R12077. No gene is listed for this step.
(3) Rhamnosyl-N-acetyl-glucosaminyl-decaprenyl diphosphate + UDP-alpha-D-galactofuranose <=> Glycolipid 3. UDP-alpha-D-galactofuranose + Rhamnosyl-N-acetyl-glucosaminyl-decaprenyl diphosphate <=> UDP + Glycolipid 3 (R12078, EC 2.4.1.287). Catalysed by rhamnopyranosyl-N-acetylglucosaminyl-diphospho-decaprenol beta-1,3/1,4-galactofuranosyltransferase: HMPREF9231_0730.
(4) Glycolipid 3 <=> Glycolipid 4. UDP-alpha-D-galactofuranose + Glycolipid 3 <=> UDP + Glycolipid 4 (R12079, EC 2.4.1.287). Catalysed by rhamnopyranosyl-N-acetylglucosaminyl-diphospho-decaprenol beta-1,3/1,4-galactofuranosyltransferase: HMPREF9231_0730.
(5) Glycolipid 4 <=> Glycolipid 5. Reaction R12080. No gene is listed for this step.

## Further reactions
* 3-Oxohexanoyl-CoA <=> Butanoyl-CoA + Acetyl-CoA. Acetyl-CoA + Butanoyl-CoA <=> CoA + 3-Oxohexanoyl-CoA (R01177, EC 2.3.1.9). Catalysed by acetyl-CoA C-acetyltransferase: HMPREF9231_0432.
* Propanoyl-CoA <=> (S)-Methylmalonyl-CoA. ATP + Propanoyl-CoA + HCO3- <=> ADP + Orthophosphate + (S)-Methylmalonyl-CoA (R01859, EC 6.4.1.3). Catalysed by propionyl-CoA carboxylase beta subunit: HMPREF9231_0304; acetyl-CoA/propionyl-CoA/long-chain acyl-CoA carboxylase, biotin carboxylase, biotin carboxyl carrier protein: HMPREF9231_0303.
* Succinate <=> Fumarate. Quinone + Succinate <=> Hydroquinone + Fumarate (R02164, EC 1.3.5.1). Catalysed by succinate dehydrogenase flavoprotein subunit: HMPREF9231_0988; succinate dehydrogenase iron-sulfur subunit: HMPREF9231_0611.
* Acetaldehyde <=> Acetyl-CoA. Acetaldehyde + CoA + NAD+ <=> Acetyl-CoA + NADH + H+ (R00228, EC 1.2.1.10). Catalysed by acetaldehyde dehydrogenase / alcohol dehydrogenase: HMPREF9231_0240.
* Phosphoenolpyruvate <=> Oxaloacetate. Orthophosphate + Oxaloacetate <=> H2O + Phosphoenolpyruvate + CO2 (R00345, EC 4.1.1.31). Catalysed by phosphoenolpyruvate carboxylase: ppc (HMPREF9231_0029).
* 7,8-Dihydroneopterin <=> 6-(Hydroxymethyl)-7,8-dihydropterin. 7,8-Dihydroneopterin <=> Glycolaldehyde + 6-(Hydroxymethyl)-7,8-dihydropterin (R03504, EC 4.1.2.25). Catalysed by dihydroneopterin aldolase / 2-amino-4-hydroxy-6-hydroxymethyldihydropteridine diphosphokinase: HMPREF9231_1112.
* 6-(Hydroxymethyl)-7,8-dihydropterin <=> 6-Hydroxymethyl-7,8-dihydropterin diphosphate. ATP + 6-(Hydroxymethyl)-7,8-dihydropterin <=> AMP + 6-Hydroxymethyl-7,8-dihydropterin diphosphate (R03503, EC 2.7.6.3). Catalysed by dihydroneopterin aldolase / 2-amino-4-hydroxy-6-hydroxymethyldihydropteridine diphosphokinase: HMPREF9231_1112.
* Dihydropteroate <=> Dihydrofolate. ATP + Dihydropteroate + L-Glutamate <=> ADP + Orthophosphate + Dihydrofolate (R02237, EC 6.3.2.12, 6.3.2.17). Catalysed by dihydrofolate synthase / folylpolyglutamate synthase: folC (HMPREF9231_0353).
* Dihydrofolate <=> Tetrahydrofolate. Tetrahydrofolate + NAD+ <=> Dihydrofolate + NADH + H+ (R00936, EC 1.5.1.3). Catalysed by dihydrofolate reductase: folA (HMPREF9231_1007).
* Dihydrofolate <=> Tetrahydrofolate. Tetrahydrofolate + NADP+ <=> Dihydrofolate + NADPH + H+ (R00939, EC 1.5.1.3). Catalysed by dihydrofolate reductase: folA.
* 5'-Methylthioadenosine <=> 5-Methylthio-D-ribose. 5'-Methylthioadenosine + H2O <=> Adenine + 5-Methylthio-D-ribose (R01401, EC 3.2.2.9). Catalysed by adenosylhomocysteine nucleosidase: HMPREF9231_1176, mtnN.
* 5'-Methylthioadenosine <=> S-Methyl-5-thio-D-ribose 1-phosphate. 5'-Methylthioadenosine + Orthophosphate <=> Adenine + S-Methyl-5-thio-D-ribose 1-phosphate (R01402, EC 2.4.2.28). Catalysed by purine-nucleoside/S-methyl-5'-thioadenosine phosphorylase / adenosine deaminase: HMPREF9231_1217.
* Pyruvate <=> (S)-2-Acetolactate. (S)-2-Acetolactate + CO2 <=> 2 Pyruvate (R00226, EC 2.2.1.6). Catalysed by acetolactate synthase I/II/III large subunit: HMPREF9231_0674.
* 3-Methyl-2-oxobutanoic acid <=> L-Valine. L-Valine + 2-Oxoglutarate <=> 3-Methyl-2-oxobutanoic acid + L-Glutamate (R01214, EC 2.6.1.42). Catalysed by branched-chain amino acid aminotransferase: ilvE (HMPREF9231_0841).
* 2-Oxobutanoate <=> (S)-2-Aceto-2-hydroxybutanoate. Pyruvate + 2-Oxobutanoate <=> (S)-2-Aceto-2-hydroxybutanoate + CO2 (R08648, EC 2.2.1.6). Catalysed by acetolactate synthase I/II/III large subunit: HMPREF9231_0674.
* (S)-3-Methyl-2-oxopentanoic acid <=> L-Isoleucine. L-Isoleucine + 2-Oxoglutarate <=> (S)-3-Methyl-2-oxopentanoic acid + L-Glutamate (R02199, EC 2.6.1.42). Catalysed by branched-chain amino acid aminotransferase: ilvE.
* 3-(Imidazol-4-yl)-2-oxopropyl phosphate <=> L-Histidinol phosphate. L-Histidinol phosphate + 2-Oxoglutarate <=> 3-(Imidazol-4-yl)-2-oxopropyl phosphate + L-Glutamate (R03243, EC 2.6.1.9). Catalysed by histidinol-phosphate aminotransferase: HMPREF9231_0222.
* L-Glutamate <=> L-Glutamyl-tRNA(Glu). tRNA(Glu) + L-Glutamate + ATP <=> L-Glutamyl-tRNA(Glu) + Diphosphate + AMP (R05578, EC 6.1.1.17). Catalysed by glutamyl-tRNA synthetase: gltX (HMPREF9231_0209).
* 2-Phosphoglycolate <=> Glycolate. 2-Phosphoglycolate + H2O <=> Glycolate + Orthophosphate (R01334, EC 3.1.3.18). Catalysed by phosphoglycolate phosphatase: HMPREF9231_0751.
* Guanosine <=> alpha-D-Ribose 1-phosphate. Guanosine + Orthophosphate <=> Guanine + alpha-D-Ribose 1-phosphate (R02147, EC 2.4.2.1). Catalysed by purine-nucleoside/S-methyl-5'-thioadenosine phosphorylase / adenosine deaminase: HMPREF9231_1217.
* Riboflavin <=> FMN. ATP + Riboflavin <=> ADP + FMN (R00549, EC 2.7.1.26). Catalysed by riboflavin kinase / FMN adenylyltransferase: HMPREF9231_1208.
* FMN <=> FAD. ATP + FMN <=> Diphosphate + FAD (R00161, EC 2.7.7.2). Catalysed by riboflavin kinase / FMN adenylyltransferase: HMPREF9231_1208.
* 1-Deoxy-D-xylulose 5-phosphate + Iminoglycine + Thiocarboxy-[sulfur-carrier protein] <=> 2-[(2R,5Z)-2-Carboxy-4-methylthiazol-5(2H)-ylidene]ethyl phosphate. 1-Deoxy-D-xylulose 5-phosphate + Iminoglycine + Thiocarboxy-[sulfur-carrier protein] <=> 2-[(2R,5Z)-2-Carboxy-4-methylthiazol-5(2H)-ylidene]ethyl phosphate + Sulfur-carrier protein + 2 H2O (R10247, EC 2.8.1.10). Catalysed by thiazole synthase: thiG (HMPREF9231_1296).
* Aminoimidazole ribotide <=> 4-Amino-2-methyl-5-(phosphooxymethyl)pyrimidine. Aminoimidazole ribotide + S-Adenosyl-L-methionine <=> 4-Amino-2-methyl-5-(phosphooxymethyl)pyrimidine + 5'-Deoxyadenosine + L-Methionine + Formate + CO (R03472, EC 4.1.99.17). Catalysed by phosphomethylpyrimidine synthase: thiC (HMPREF9231_0926).
* 1,4-Dihydroxy-2-naphthoate + all-trans-Polyprenyl diphosphate <=> Demethylmenaquinol. all-trans-Polyprenyl diphosphate + 1,4-Dihydroxy-2-naphthoate <=> Demethylmenaquinol + Diphosphate + CO2 (R10757, EC 2.5.1.74). Catalysed by 1,4-dihydroxy-2-naphthoate polyprenyltransferase: HMPREF9231_0993.
* L-Aspartate 4-semialdehyde <=> (2S,4S)-4-Hydroxy-2,3,4,5-tetrahydrodipicolinate. L-Aspartate 4-semialdehyde + Pyruvate <=> (2S,4S)-4-Hydroxy-2,3,4,5-tetrahydrodipicolinate + H2O (R10147, EC 4.3.3.7). Catalysed by 4-hydroxy-tetrahydrodipicolinate synthase: HMPREF9231_0059.
* D-Xylulose <=> D-Xylulose 5-phosphate. ATP + D-Xylulose <=> ADP + D-Xylulose 5-phosphate (R01639, EC 2.7.1.17). Catalysed by xylulokinase: xylB (HMPREF9231_0278).
* Nicotinate D-ribonucleotide <=> Deamino-NAD+. ATP + Nicotinate D-ribonucleotide <=> Diphosphate + Deamino-NAD+ (R03005, EC 2.7.7.18). Catalysed by nicotinate-nucleotide adenylyltransferase: nadD (HMPREF9231_0707).
* Deamino-NAD+ <=> NAD+. ATP + Deamino-NAD+ + L-Glutamine + H2O <=> AMP + Diphosphate + NAD+ + L-Glutamate (R00257, EC 6.3.5.1). Catalysed by NAD+ synthase (glutamine-hydrolysing): nadE (HMPREF9231_0920).
* Glycine <=> Iminoglycine. Glycine + Oxygen <=> Iminoglycine + Hydrogen peroxide (R07463, EC 1.4.3.19). Catalysed by glycine oxidase: thiO (HMPREF9231_1298).
* L-Leucine <=> 4-Methyl-2-oxopentanoate. L-Leucine + 2-Oxoglutarate <=> 4-Methyl-2-oxopentanoate + L-Glutamate (R01090, EC 2.6.1.42). Catalysed by branched-chain amino acid aminotransferase: ilvE.
* Oxaloacetate <=> L-Aspartate. L-Aspartate + 2-Oxoglutarate <=> Oxaloacetate + L-Glutamate (R00355, EC 2.6.1.1). Catalysed by aspartate aminotransferase: HMPREF9231_1230.
* Pyruvate <=> L-Alanine. L-Alanine + 2-Oxoglutarate <=> Pyruvate + L-Glutamate (R00258, EC 2.6.1.2). Catalysed by alanine-synthesizing transaminase: HMPREF9231_0108.
* 2-Dehydropantoate <=> (R)-Pantoate. (R)-Pantoate + NADP+ <=> 2-Dehydropantoate + NADPH + H+ (R02472, EC 1.1.1.169). Catalysed by 2-dehydropantoate 2-reductase: HMPREF9231_0081.
* 5,10-Methylenetetrahydrofolate <=> 5-Methyltetrahydrofolate. 5-Methyltetrahydrofolate + NAD+ <=> 5,10-Methylenetetrahydrofolate + NADH + H+ (R07168, EC 1.5.1.54). Catalysed by methylenetetrahydrofolate reductase (NADH): metF (HMPREF9231_0818).
* Adenosine <=> Inosine. Adenosine + H2O <=> Inosine + Ammonia (R01560, EC 3.5.4.4). Catalysed by purine-nucleoside/S-methyl-5'-thioadenosine phosphorylase / adenosine deaminase: HMPREF9231_1217.
* Inosine <=> Hypoxanthine. Inosine + Orthophosphate <=> Hypoxanthine + alpha-D-Ribose 1-phosphate (R01863, EC 2.4.2.1). Catalysed by purine-nucleoside/S-methyl-5'-thioadenosine phosphorylase / adenosine deaminase: HMPREF9231_1217.
* Thiamine <=> Thiamin diphosphate. ATP + Thiamine <=> AMP + Thiamin diphosphate (R00619, EC 2.7.6.2). Catalysed by thiamine pyrophosphokinase: HMPREF9231_0371.
* Amylose <=> Starch (R02110, EC 2.4.1.18). Catalysed by 1,4-alpha-glucan branching enzyme: glgB (HMPREF9231_0586).
* Starch <=> Maltodextrin. Starch + n H2O <=> (n+1) Maltodextrin (R11261, EC 3.2.1.68). Catalysed by isoamylase: glgX (HMPREF9231_0984).
* 6-Amino-6-deoxyfutalosine <=> Futalosine. 6-Amino-6-deoxyfutalosine + H2O <=> Futalosine + Ammonia (R10695, EC 3.5.4.40). Catalysed by aminodeoxyfutalosine deaminase: HMPREF9231_1174.
* Very-long-chain acyl-CoA <=> Very-long-chain alpha-carboxyacyl-CoA. ATP + Very-long-chain acyl-CoA + HCO3- <=> ADP + Orthophosphate + Very-long-chain alpha-carboxyacyl-CoA (R13256, EC 6.4.1.-). Catalysed by acetyl-CoA/propionyl-CoA/long-chain acyl-CoA carboxylase, biotin carboxylase, biotin carboxyl carrier protein: HMPREF9231_0303.
* O-Phospho-L-homoserine <=> L-Threonine. O-Phospho-L-homoserine + H2O <=> L-Threonine + Orthophosphate (R01466, EC 4.2.3.1). Catalysed by threonine synthase: thrC (HMPREF9231_0704).
* Ascorbate <=> L-Ascorbate 6-phosphate. Protein N(pi)-phospho-L-histidine + Ascorbate <=> Protein histidine + L-Ascorbate 6-phosphate (R07671, EC 2.7.1.194). Catalysed by ascorbate PTS system EIIC component: HMPREF9231_0676.
* L-Ribulose 5-phosphate <=> D-Xylulose 5-phosphate (R05850, EC 5.1.3.4). Catalysed by L-ribulose-5-phosphate 4-epimerase: HMPREF9231_1182.
* L-Serine <=> Pyruvate. L-Serine <=> Pyruvate + Ammonia (R00220, EC 4.3.1.17). Catalysed by L-serine dehydratase: HMPREF9231_1100.
* 1D-myo-Inositol 3-phosphate <=> myo-Inositol. 1D-myo-Inositol 3-phosphate + H2O <=> myo-Inositol + Orthophosphate (R01187, EC 3.1.3.25). Catalysed by myo-inositol-1(or 4)-monophosphatase: HMPREF9231_0775.
* D-arabino-Hex-3-ulose 6-phosphate <=> D-Fructose 6-phosphate (R05339, EC 5.3.1.27). Catalysed by 6-phospho-3-hexuloisomerase: HMPREF9231_0283.
* 1-Acyl-sn-glycerol 3-phosphate <=> Phosphatidate. Phosphatidate + CoA <=> 1-Acyl-sn-glycerol 3-phosphate + Acyl-CoA (R02241, EC 2.3.1.51). Catalysed by 1-acyl-sn-glycerol-3-phosphate acyltransferase: HMPREF9231_0950.
* (S)-1-Pyrroline-5-carboxylate <=> L-Proline. L-Proline + NAD+ <=> (S)-1-Pyrroline-5-carboxylate + NADH + H+ (R01248, EC 1.5.1.2). Catalysed by pyrroline-5-carboxylate reductase: proC.
* 5-(2-Hydroxyethyl)-4-methylthiazole <=> 4-Methyl-5-(2-phosphooxyethyl)thiazole. ATP + 5-(2-Hydroxyethyl)-4-methylthiazole <=> ADP + 4-Methyl-5-(2-phosphooxyethyl)thiazole (R04448, EC 2.7.1.50). Catalysed by hydroxyethylthiazole kinase: thiE (HMPREF9231_0090), thiE (HMPREF9231_0999).
* O-Phospho-L-serine <=> L-Serine. O-Phospho-L-serine + H2O <=> L-Serine + Orthophosphate (R00582, EC 3.1.3.3). Catalysed by phosphoserine phosphatase: serB (HMPREF9231_0776).
* Phosphatidate <=> CDP-diacylglycerol. CTP + Phosphatidate <=> Diphosphate + CDP-diacylglycerol (R01799, EC 2.7.7.41). Catalysed by phosphatidate cytidylyltransferase: cdsA (HMPREF9231_0760).
* L-Arogenate <=> L-Phenylalanine. L-Arogenate <=> L-Phenylalanine + H2O + CO2 (R00691, EC 4.2.1.51). Catalysed by chorismate mutase / prephenate dehydratase: HMPREF9231_0415.
* UDP-alpha-D-galactose <=> UDP-alpha-D-galactofuranose (R00505, EC 5.4.99.9). Catalysed by UDP-galactopyranose mutase: glf (HMPREF9231_1143).
* Hexadecanoic acid <=> Palmitoyl-CoA. ATP + Hexadecanoic acid + CoA <=> AMP + Palmitoyl-CoA + Diphosphate (R01280, EC 6.2.1.3). Catalysed by long-chain-fatty-acid---CoA ligase: HMPREF9231_0620, HMPREF9231_0766, HMPREF9231_0834.
* D-Ribose 5-phosphate <=> 5-Phospho-alpha-D-ribose 1-diphosphate. ATP + D-Ribose 5-phosphate <=> AMP + 5-Phospho-alpha-D-ribose 1-diphosphate (R01049, EC 2.7.6.1). Catalysed by ribose-phosphate pyrophosphokinase: prs (HMPREF9231_0378), prs (HMPREF9231_0708).
* D-Ribose 5-phosphate + D-Glyceraldehyde 3-phosphate + L-Glutamine <=> Pyridoxal phosphate. D-Ribose 5-phosphate + D-Glyceraldehyde 3-phosphate + L-Glutamine <=> Pyridoxal phosphate + L-Glutamate + 3 H2O + Orthophosphate (R10089, EC 4.3.3.6). Catalysed by pyridoxal 5'-phosphate synthase pdxS subunit: HMPREF9231_0652; pyridoxal 5'-phosphate synthase pdxT subunit: pdxT (HMPREF9231_0651).
* Malonyl-[acyl-carrier protein] + Hexadecanoyl-[acp] <=> 3-Oxostearoyl-[acp]. Hexadecanoyl-[acp] + Malonyl-[acyl-carrier protein] <=> 3-Oxostearoyl-[acp] + Acyl-carrier protein + CO2 (R07762, EC 2.3.1.-). Catalysed by fatty acid synthase, bacteria type: HMPREF9231_0305.
* 3-Oxostearoyl-[acp] <=> (3R)-3-Hydroxyoctadecanoyl-[acyl-carrier protein]. 3-Oxostearoyl-[acp] + NADPH + H+ <=> (3R)-3-Hydroxyoctadecanoyl-[acyl-carrier protein] + NADP+ (R07763, EC 2.3.1.-). Catalysed by fatty acid synthase, bacteria type: HMPREF9231_0305.
* (3R)-3-Hydroxyoctadecanoyl-[acyl-carrier protein] <=> (2E)-Octadecenoyl-[acp]. (3R)-3-Hydroxyoctadecanoyl-[acyl-carrier protein] <=> (2E)-Octadecenoyl-[acp] + H2O (R07764, EC 2.3.1.-). Catalysed by fatty acid synthase, bacteria type: HMPREF9231_0305.
* (2E)-Octadecenoyl-[acp] <=> Octadecanoyl-[acyl-carrier protein]. (2E)-Octadecenoyl-[acp] + NADH + H+ <=> Octadecanoyl-[acyl-carrier protein] + NAD+ (R07765, EC 2.3.1.-). Catalysed by fatty acid synthase, bacteria type: HMPREF9231_0305.
* Retinol <=> Retinal. Retinol + NAD+ <=> Retinal + NADH + H+ (R02124, EC 1.1.1.1). Catalysed by alcohol dehydrogenase, propanol-preferring: HMPREF9231_0731.
* CoA <=> Acyl-carrier protein. CoA + Apo-[acyl-carrier protein] <=> Adenosine 3',5'-bisphosphate + Acyl-carrier protein (R01625, EC 2.7.8.7). Catalysed by holo-[acyl-carrier protein] synthase: HMPREF9231_0309.
* Hexadecanoyl-[acp] <=> Palmitoyl-CoA. Hexadecanoyl-[acp] + CoA <=> Palmitoyl-CoA + Acyl-carrier protein (R10700, EC 2.3.1.-). Catalysed by fatty acid synthase, bacteria type: HMPREF9231_0305.
* Propanoyl-CoA <=> Propanoyl phosphate. Propanoyl-CoA + Orthophosphate <=> Propanoyl phosphate + CoA (R00921, EC 2.3.1.8). Catalysed by phosphate acetyltransferase: pta.
* L-Glutamate <=> L-Glutamine. L-Glutamine + H2O <=> L-Glutamate + Ammonia (R00256, EC 6.3.5.5). Catalysed by carbamoyl-phosphate synthase large subunit: carB; carbamoyl-phosphate synthase small subunit: carA.
* L-Glutamate <=> D-Glutamate (R00260, EC 5.1.1.3). Catalysed by glutamate racemase: murI (HMPREF9231_1065).
* (4R)-4-Hydroxy-2-oxoglutarate <=> L-erythro-4-Hydroxyglutamate. L-erythro-4-Hydroxyglutamate + 2-Oxoglutarate <=> (4R)-4-Hydroxy-2-oxoglutarate + L-Glutamate (R05052, EC 2.6.1.1). Catalysed by aspartate aminotransferase: HMPREF9231_1230.
* Pyruvate <=> Acetyl-CoA. Acetyl-CoA + Formate <=> CoA + Pyruvate (R00212, EC 2.3.1.54). Catalysed by formate C-acetyltransferase: pflB (HMPREF9231_0919).
* Pyruvate <=> (S)-Lactate. (S)-Lactate + NAD+ <=> Pyruvate + NADH + H+ (R00703, EC 1.1.1.27). Catalysed by L-lactate dehydrogenase: HMPREF9231_0845, HMPREF9231_1027.
* L-Cysteate <=> 3-Sulfopyruvate. L-Cysteate + 2-Oxoglutarate <=> 3-Sulfopyruvate + L-Glutamate (R02433, EC 2.6.1.1). Catalysed by aspartate aminotransferase: HMPREF9231_1230.
* D-Alanine <=> D-Alanyl-D-alanine. ATP + 2 D-Alanine <=> ADP + Orthophosphate + D-Alanyl-D-alanine (R01150, EC 6.3.2.4). Catalysed by D-alanine-D-alanine ligase: HMPREF9231_1243.
* 3-Sulfinylpyruvate <=> 3-Sulfino-L-alanine. 3-Sulfino-L-alanine + 2-Oxoglutarate <=> 3-Sulfinylpyruvate + L-Glutamate (R02619, EC 2.6.1.1). Catalysed by aspartate aminotransferase: HMPREF9231_1230.
* Mercaptopyruvate <=> L-Cysteine. L-Cysteine + 2-Oxoglutarate <=> Mercaptopyruvate + Glutamate (R00896, EC 2.6.1.1). Catalysed by aspartate aminotransferase: HMPREF9231_1230.
* Phosphoenolpyruvate <=> Pyruvate. Nucleoside triphosphate + Pyruvate <=> NDP + Phosphoenolpyruvate (R02320, EC 2.7.1.40). Catalysed by pyruvate kinase: pyk.
* 4-Hydroxybutanoic acid <=> Succinate semialdehyde. 4-Hydroxybutanoic acid + NAD+ <=> Succinate semialdehyde + NADH + H+ (R01644, EC 1.1.1.61). Catalysed by 4-hydroxybutyrate dehydrogenase: HMPREF9231_0570.
* GTP <=> Guanosine 3'-diphosphate 5'-triphosphate. ATP + GTP <=> AMP + Guanosine 3'-diphosphate 5'-triphosphate (R00429, EC 2.7.6.5). Catalysed by GTP diphosphokinase / guanosine-3',5'-bis(diphosphate) 3'-diphosphatase: HMPREF9231_0928; GTP pyrophosphokinase: HMPREF9231_0426.
* Guanosine 3'-diphosphate 5'-triphosphate <=> Guanosine 3',5'-bis(diphosphate). Guanosine 3'-diphosphate 5'-triphosphate + H2O <=> Guanosine 3',5'-bis(diphosphate) + Orthophosphate (R03409, EC 3.6.1.11, 3.6.1.40). Catalysed by exopolyphosphatase / guanosine-5'-triphosphate,3'-diphosphate pyrophosphatase: HMPREF9231_0843.
